# Biosynthesis of amino acids - Zhouia spongiae
KEGG pathway zsp01230
Organism: Zhouia spongiae (Prokaryotes > Bacteria > Bacteroidota > Zhouia)
Genes are placed on KEGG's reference pathway by orthology. The organism may not use every step.
Class: Pathway map

Valine/isoleucine biosynthesis, pyruvate => valine / 2-oxobutanoate => isoleucine (module M00019, complete in this genome)
Step 1: Pyruvate => (S)-2-Acetolactate. (S)-2-Acetolactate + CO2 <=> 2 Pyruvate (R00226, EC 2.2.1.6). Catalysed by acetolactate synthase I/II/III large subunit: ilvB (MQE36_14345); acetolactate synthase I/III small subunit: ilvN (MQE36_14340).
Step 2: (S)-2-Acetolactate <=> 3-Hydroxy-3-methyl-2-oxobutanoic acid (R05071, EC 1.1.1.86). Catalysed by ketol-acid reductoisomerase: ilvC (MQE36_14335).
Step 3: 3-Hydroxy-3-methyl-2-oxobutanoic acid => (R)-2,3-Dihydroxy-3-methylbutanoate. (R)-2,3-Dihydroxy-3-methylbutanoate + NADP+ <=> 3-Hydroxy-3-methyl-2-oxobutanoic acid + NADPH + H+ (R04440, EC 1.1.1.86). Catalysed by ketol-acid reductoisomerase: ilvC.
* Alternative to steps 2-3: (S)-2-Acetolactate => (R)-2,3-Dihydroxy-3-methylbutanoate. (R)-2,3-Dihydroxy-3-methylbutanoate + NADP+ <=> (S)-2-Acetolactate + NADPH + H+ (R04439, EC 1.1.1.86). Catalysed by ketol-acid reductoisomerase: ilvC.
Step 4: (R)-2,3-Dihydroxy-3-methylbutanoate => 3-Methyl-2-oxobutanoic acid. (R)-2,3-Dihydroxy-3-methylbutanoate <=> 3-Methyl-2-oxobutanoic acid + H2O (R04441, EC 4.2.1.9). Catalysed by dihydroxy-acid dehydratase: ilvD (MQE36_14350).
Step 5: 3-Methyl-2-oxobutanoic acid <=> L-Valine. L-Valine + 2-Oxoglutarate <=> 3-Methyl-2-oxobutanoic acid + L-Glutamate (R01214, EC 2.6.1.42). Catalysed by branched-chain amino acid aminotransferase: MQE36_09770, MQE36_11860.
Step 6: New starting compound: 2-Oxobutanoate => (S)-2-Aceto-2-hydroxybutanoate. Pyruvate + 2-Oxobutanoate <=> (S)-2-Aceto-2-hydroxybutanoate + CO2 (R08648, EC 2.2.1.6). Catalysed by acetolactate synthase I/II/III large subunit: ilvB; acetolactate synthase I/III small subunit: ilvN.
Step 7: (S)-2-Aceto-2-hydroxybutanoate <=> (R)-3-Hydroxy-3-methyl-2-oxopentanoate (R05069, EC 1.1.1.86). Catalysed by ketol-acid reductoisomerase: ilvC.
Step 8: (R)-3-Hydroxy-3-methyl-2-oxopentanoate => (R)-2,3-Dihydroxy-3-methylpentanoate. (R)-2,3-Dihydroxy-3-methylpentanoate + NADP+ <=> (R)-3-Hydroxy-3-methyl-2-oxopentanoate + NADPH + H+ (R05068, EC 1.1.1.86). Catalysed by ketol-acid reductoisomerase: ilvC.
Step 9: (R)-2,3-Dihydroxy-3-methylpentanoate => (S)-3-Methyl-2-oxopentanoic acid. (R)-2,3-Dihydroxy-3-methylpentanoate <=> (S)-3-Methyl-2-oxopentanoic acid + H2O (R05070, EC 4.2.1.9). Catalysed by dihydroxy-acid dehydratase: ilvD.
Step 10: (S)-3-Methyl-2-oxopentanoic acid <=> L-Isoleucine. L-Isoleucine + 2-Oxoglutarate <=> (S)-3-Methyl-2-oxopentanoic acid + L-Glutamate (R02199, EC 2.6.1.42). Catalysed by branched-chain amino acid aminotransferase: MQE36_09770, MQE36_11860.

Lysine biosynthesis, DAP aminotransferase pathway, aspartate => lysine (module M00527, complete in this genome)
Step 1: L-Aspartate => 4-Phospho-L-aspartate. ATP + L-Aspartate <=> ADP + 4-Phospho-L-aspartate (R00480, EC 2.7.2.4). Catalysed by aspartate kinase: MQE36_06675; bifunctional aspartokinase / homoserine dehydrogenase 1: thrA (MQE36_02010), thrA (MQE36_16380).
Step 2: 4-Phospho-L-aspartate => L-Aspartate 4-semialdehyde. L-Aspartate 4-semialdehyde + Orthophosphate + NADP+ <=> 4-Phospho-L-aspartate + NADPH + H+ (R02291, EC 1.2.1.11). Catalysed by aspartate-semialdehyde dehydrogenase: MQE36_05940.
Step 3: L-Aspartate 4-semialdehyde => (2S,4S)-4-Hydroxy-2,3,4,5-tetrahydrodipicolinate. L-Aspartate 4-semialdehyde + Pyruvate <=> (2S,4S)-4-Hydroxy-2,3,4,5-tetrahydrodipicolinate + H2O (R10147, EC 4.3.3.7). Catalysed by 4-hydroxy-tetrahydrodipicolinate synthase: dapA (MQE36_14215).
Step 4: (2S,4S)-4-Hydroxy-2,3,4,5-tetrahydrodipicolinate => 2,3,4,5-Tetrahydrodipicolinate. 2,3,4,5-Tetrahydrodipicolinate + NAD+ + H2O <=> (2S,4S)-4-Hydroxy-2,3,4,5-tetrahydrodipicolinate + NADH + H+ (R04198, EC 1.17.1.8). Catalysed by 4-hydroxy-tetrahydrodipicolinate reductase: dapB (MQE36_00290). Alternatively: 2,3,4,5-Tetrahydrodipicolinate + NADP+ + H2O <=> (2S,4S)-4-Hydroxy-2,3,4,5-tetrahydrodipicolinate + NADPH + H+ (R04199, EC 1.17.1.8). Catalysed by 4-hydroxy-tetrahydrodipicolinate reductase: dapB.
Step 5: 2,3,4,5-Tetrahydrodipicolinate => LL-2,6-Diaminoheptanedioate. LL-2,6-Diaminoheptanedioate + 2-Oxoglutarate <=> 2,3,4,5-Tetrahydrodipicolinate + L-Glutamate + H2O (R07613, EC 2.6.1.83). Catalysed by LL-diaminopimelate aminotransferase: MQE36_01935.
Step 6: LL-2,6-Diaminoheptanedioate <=> meso-2,6-Diaminoheptanedioate (R02735, EC 5.1.1.7). Catalysed by diaminopimelate epimerase: dapF (MQE36_14310).
Step 7: meso-2,6-Diaminoheptanedioate => L-Lysine. meso-2,6-Diaminoheptanedioate <=> L-Lysine + CO2 (R00451, EC 4.1.1.20). Catalysed by diaminopimelate decarboxylase: lysA (MQE36_00365).

Histidine biosynthesis, PRPP => histidine (module M00026, complete in this genome)
Step 1: 5-Phospho-alpha-D-ribose 1-diphosphate => 1-(5-Phospho-D-ribosyl)-ATP. 1-(5-Phospho-D-ribosyl)-ATP + Diphosphate <=> ATP + 5-Phospho-alpha-D-ribose 1-diphosphate (R01071, EC 2.4.2.17). Catalysed by ATP phosphoribosyltransferase: hisG (MQE36_13075).
Step 2: 1-(5-Phospho-D-ribosyl)-ATP => Phosphoribosyl-AMP. 1-(5-Phospho-D-ribosyl)-ATP + H2O <=> Phosphoribosyl-AMP + Diphosphate (R04035, EC 3.6.1.31). Catalysed by phosphoribosyl-AMP cyclohydrolase / phosphoribosyl-ATP pyrophosphohydrolase: hisIE (MQE36_13110).
Step 3: Phosphoribosyl-AMP => 5-(5-Phospho-D-ribosylaminoformimino)-1-(5-phosphoribosyl)-imidazole-4-carboxamide. Phosphoribosyl-AMP + H2O <=> 5-(5-Phospho-D-ribosylaminoformimino)-1-(5-phosphoribosyl)-imidazole-4-carboxamide (R04037, EC 3.5.4.19). Catalysed by phosphoribosyl-AMP cyclohydrolase / phosphoribosyl-ATP pyrophosphohydrolase: hisIE.
Step 4: 5-(5-Phospho-D-ribosylaminoformimino)-1-(5-phosphoribosyl)-imidazole-4-carboxamide <=> N-(5'-Phospho-D-1'-ribulosylformimino)-5-amino-1-(5''-phospho-D-ribosyl)-4-imidazolecarboxamide (R04640, EC 5.3.1.16). Catalysed by phosphoribosylformimino-5-aminoimidazole carboxamide ribotide isomerase: MQE36_13100.
Step 5: N-(5'-Phospho-D-1'-ribulosylformimino)-5-amino-1-(5''-phospho-D-ribosyl)-4-imidazolecarboxamide => D-erythro-1-(Imidazol-4-yl)glycerol 3-phosphate. N-(5'-Phospho-D-1'-ribulosylformimino)-5-amino-1-(5''-phospho-D-ribosyl)-4-imidazolecarboxamide + L-Glutamine <=> D-erythro-1-(Imidazol-4-yl)glycerol 3-phosphate + 1-(5'-Phosphoribosyl)-5-amino-4-imidazolecarboxamide + L-Glutamate (R04558, EC 4.3.2.10). Catalysed by imidazole glycerol-phosphate synthase subunit HisF: hisF (MQE36_13105); imidazole glycerol-phosphate synthase subunit HisH: hisH (MQE36_13095).
Step 6: D-erythro-1-(Imidazol-4-yl)glycerol 3-phosphate => 3-(Imidazol-4-yl)-2-oxopropyl phosphate. D-erythro-1-(Imidazol-4-yl)glycerol 3-phosphate <=> 3-(Imidazol-4-yl)-2-oxopropyl phosphate + H2O (R03457, EC 4.2.1.19). Catalysed by imidazoleglycerol-phosphate dehydratase / histidinol-phosphatase: hisB (MQE36_13090).
Step 7: 3-(Imidazol-4-yl)-2-oxopropyl phosphate => L-Histidinol phosphate. L-Histidinol phosphate + 2-Oxoglutarate <=> 3-(Imidazol-4-yl)-2-oxopropyl phosphate + L-Glutamate (R03243, EC 2.6.1.9). Catalysed by histidinol-phosphate aminotransferase: hisC (MQE36_13085).
Step 8: L-Histidinol phosphate => L-Histidinol. L-Histidinol phosphate + H2O <=> L-Histidinol + Orthophosphate (R03013, EC 3.1.3.15). Catalysed by imidazoleglycerol-phosphate dehydratase / histidinol-phosphatase: hisB.
Step 9: L-Histidinol => L-Histidinal. L-Histidinol + NAD+ <=> L-Histidinal + NADH + H+ (R03012, EC 1.1.1.23). Catalysed by histidinol dehydrogenase: hisD (MQE36_13080).
Step 10: L-Histidinal => L-Histidine. L-Histidinal + H2O + NAD+ <=> L-Histidine + NADH + H+ (R01163, EC 1.1.1.23). Catalysed by histidinol dehydrogenase: hisD.

Tryptophan biosynthesis, chorismate => tryptophan (module M00023, complete in this genome)
Step 1: Chorismate => Anthranilate. Chorismate + Ammonia <=> Anthranilate + Pyruvate + H2O (R00985, EC 4.1.3.27). Catalysed by anthranilate synthase component I: MQE36_01085; anthranilate synthase component II: MQE36_01090. Alternatively: Chorismate + L-Glutamine <=> Anthranilate + Pyruvate + L-Glutamate (R00986, EC 4.1.3.27). Catalysed by anthranilate synthase component I: MQE36_01085; anthranilate synthase component II: MQE36_01090.
Step 2: Anthranilate => N-(5-Phospho-D-ribosyl)anthranilate. N-(5-Phospho-D-ribosyl)anthranilate + Diphosphate <=> Anthranilate + 5-Phospho-alpha-D-ribose 1-diphosphate (R01073, EC 2.4.2.18). Catalysed by anthranilate phosphoribosyltransferase: trpD (MQE36_01095).
Step 3: N-(5-Phospho-D-ribosyl)anthranilate <=> 1-(2-Carboxyphenylamino)-1-deoxy-D-ribulose 5-phosphate (R03509, EC 5.3.1.24). Catalysed by phosphoribosylanthranilate isomerase: MQE36_01105.
Step 4: 1-(2-Carboxyphenylamino)-1-deoxy-D-ribulose 5-phosphate => Indoleglycerol phosphate. 1-(2-Carboxyphenylamino)-1-deoxy-D-ribulose 5-phosphate <=> Indoleglycerol phosphate + CO2 + H2O (R03508, EC 4.1.1.48). Catalysed by indole-3-glycerol phosphate synthase: trpC (MQE36_01100).
Step 5: Indoleglycerol phosphate => L-Tryptophan. L-Serine + Indoleglycerol phosphate <=> L-Tryptophan + D-Glyceraldehyde 3-phosphate + H2O (R02722, EC 4.2.1.20). Catalysed by tryptophan synthase alpha chain: trpA (MQE36_01115); tryptophan synthase beta chain: trpB (MQE36_01110).

Glycolysis, core module involving three-carbon compounds (module M00002, complete in this genome)
Step 1: Glycerone phosphate <=> D-Glyceraldehyde 3-phosphate. D-Glyceraldehyde 3-phosphate <=> Glycerone phosphate (R01015, EC 5.3.1.1). Catalysed by triosephosphate isomerase (TIM): tpiA (MQE36_01515).
Step 2: D-Glyceraldehyde 3-phosphate <=> 3-Phospho-D-glyceroyl phosphate. D-Glyceraldehyde 3-phosphate + Orthophosphate + NAD+ <=> 3-Phospho-D-glyceroyl phosphate + NADH + H+ (R01061, EC 1.2.1.12). Catalysed by glyceraldehyde 3-phosphate dehydrogenase (phosphorylating): gap (MQE36_01325), gap (MQE36_15185), MQE36_15230.
Step 3: 3-Phospho-D-glyceroyl phosphate <=> 3-Phospho-D-glycerate. ATP + 3-Phospho-D-glycerate <=> ADP + 3-Phospho-D-glyceroyl phosphate (R01512, EC 2.7.2.3). Catalysed by phosphoglycerate kinase: MQE36_05115.
Step 4: 3-Phospho-D-glycerate <=> 2-Phospho-D-glycerate. 2-Phospho-D-glycerate <=> 3-Phospho-D-glycerate (R01518, EC 5.4.2.12). Catalysed by 2,3-bisphosphoglycerate-independent phosphoglycerate mutase: gpmI (MQE36_09630).
Step 5: 2-Phospho-D-glycerate <=> Phosphoenolpyruvate. 2-Phospho-D-glycerate <=> Phosphoenolpyruvate + H2O (R00658, EC 4.2.1.11). Catalysed by enolase 1/2/3: eno (MQE36_08855).
Step 6: Phosphoenolpyruvate => Pyruvate. ATP + Pyruvate <=> ADP + Phosphoenolpyruvate (R00200, EC 2.7.1.40). Catalysed by pyruvate kinase: pyk (MQE36_06255).

Threonine biosynthesis, aspartate => homoserine => threonine (module M00018, complete in this genome)
Step 1: L-Aspartate => 4-Phospho-L-aspartate. Reaction R00480 (MQE36_06675, thrA), as in step 1 of module M00527.
Step 2: 4-Phospho-L-aspartate => L-Aspartate 4-semialdehyde. Reaction R02291 (MQE36_05940), as in step 2 of module M00527.
Step 3: L-Aspartate 4-semialdehyde => L-Homoserine. L-Homoserine + NAD+ <=> L-Aspartate 4-semialdehyde + NADH + H+ (R01773, EC 1.1.1.3). Catalysed by bifunctional aspartokinase / homoserine dehydrogenase 1: thrA. Alternatively: L-Homoserine + NADP+ <=> L-Aspartate 4-semialdehyde + NADPH + H+ (R01775, EC 1.1.1.3). Catalysed by bifunctional aspartokinase / homoserine dehydrogenase 1: thrA.
Step 4: L-Homoserine => O-Phospho-L-homoserine. ATP + L-Homoserine <=> ADP + O-Phospho-L-homoserine (R01771, EC 2.7.1.39). Catalysed by homoserine kinase: MQE36_16385.
Step 5: O-Phospho-L-homoserine => L-Threonine. O-Phospho-L-homoserine + H2O <=> L-Threonine + Orthophosphate (R01466, EC 4.2.3.1). Catalysed by threonine synthase: thrC (MQE36_16390).

Pentose phosphate pathway, non-oxidative phase, fructose-6P => ribose-5P (module M00007, complete in this genome)
Step 1: D-Fructose 6-phosphate + D-Glyceraldehyde 3-phosphate <=> D-Erythrose 4-phosphate + D-Xylulose 5-phosphate (R01067, EC 2.2.1.1). Catalysed by transketolase: MQE36_10075, MQE36_10080.
Step 2: D-Erythrose 4-phosphate + D-Fructose 6-phosphate <=> Sedoheptulose 7-phosphate + D-Glyceraldehyde 3-phosphate. Sedoheptulose 7-phosphate + D-Glyceraldehyde 3-phosphate <=> D-Erythrose 4-phosphate + D-Fructose 6-phosphate (R08575, EC 2.2.1.2). Catalysed by transaldolase: fsa (MQE36_14005).
Step 3: Sedoheptulose 7-phosphate + D-Glyceraldehyde 3-phosphate <=> D-Ribose 5-phosphate + D-Xylulose 5-phosphate (R01641, EC 2.2.1.1). Catalysed by transketolase: MQE36_10075, MQE36_10080.
Step 4: D-Xylulose 5-phosphate <=> D-Ribulose 5-phosphate. D-Ribulose 5-phosphate <=> D-Xylulose 5-phosphate (R01529, EC 5.1.3.1). Catalysed by ribulose-phosphate 3-epimerase: rpe (MQE36_09400).
Step 5: D-Ribulose 5-phosphate <=> D-Ribose 5-phosphate. D-Ribose 5-phosphate <=> D-Ribulose 5-phosphate (R01056, EC 5.3.1.6). Catalysed by ribose 5-phosphate isomerase B: rpiB (MQE36_05170).

Citrate cycle, first carbon oxidation, oxaloacetate => 2-oxoglutarate (module M00010, complete in this genome)
Step 1: Oxaloacetate + Acetyl-CoA => Citrate. Citrate + CoA <=> Acetyl-CoA + H2O + Oxaloacetate (R00351, EC 2.3.3.1). Catalysed by citrate synthase: MQE36_08860.
Step 2: Citrate => Isocitrate. Citrate <=> cis-Aconitate + H2O (R01325, EC 4.2.1.3). Catalysed by aconitate hydratase: MQE36_09975. Then: Isocitrate <=> cis-Aconitate + H2O (R01900, EC 4.2.1.3). Catalysed by aconitate hydratase: MQE36_09975. Alternatively: Citrate <=> Isocitrate (R01324, EC 4.2.1.3). Catalysed by aconitate hydratase: MQE36_09975.
Step 3: Isocitrate => 2-Oxoglutarate. Isocitrate + NADP+ <=> Oxalosuccinate + NADPH + H+ (R01899, EC 1.1.1.42). Catalysed by isocitrate dehydrogenase: MQE36_15250. Then: Oxalosuccinate <=> 2-Oxoglutarate + CO2 (R00268, EC 1.1.1.42). Catalysed by isocitrate dehydrogenase: MQE36_15250. Alternatively: Isocitrate + NADP+ <=> 2-Oxoglutarate + CO2 + NADPH + H+ (R00267, EC 1.1.1.42). Catalysed by isocitrate dehydrogenase: MQE36_15250.

Proline biosynthesis, glutamate => proline (module M00015, complete in this genome)
Step 1: L-Glutamate => L-Glutamyl 5-phosphate. ATP + L-Glutamate <=> ADP + L-Glutamyl 5-phosphate (R00239, EC 2.7.2.11). Catalysed by glutamate 5-kinase: proB (MQE36_14050).
Step 2: L-Glutamyl 5-phosphate => L-Glutamate 5-semialdehyde. L-Glutamate 5-semialdehyde + Orthophosphate + NADP+ <=> L-Glutamyl 5-phosphate + NADPH + H+ (R03313, EC 1.2.1.41). Catalysed by glutamate-5-semialdehyde dehydrogenase: MQE36_14045.
Step 3: L-Glutamate 5-semialdehyde => (S)-1-Pyrroline-5-carboxylate. L-Glutamate 5-semialdehyde <=> (S)-1-Pyrroline-5-carboxylate + H2O (R03314). Non-enzymatic.
Step 4: (S)-1-Pyrroline-5-carboxylate => L-Proline. L-Proline + NADP+ <=> (S)-1-Pyrroline-5-carboxylate + NADPH + H+ (R01251, EC 1.5.1.2). Catalysed by pyrroline-5-carboxylate reductase: proC (MQE36_14055), proC (MQE36_15575).

Lysine biosynthesis, succinyl-DAP pathway, aspartate => lysine (module M00016, partly present)
Step 1: L-Aspartate => 4-Phospho-L-aspartate. Reaction R00480 (MQE36_06675, thrA), as in step 1 of module M00527.
Step 2: 4-Phospho-L-aspartate => L-Aspartate 4-semialdehyde. Reaction R02291 (MQE36_05940), as in step 2 of module M00527.
Step 3: L-Aspartate 4-semialdehyde => (2S,4S)-4-Hydroxy-2,3,4,5-tetrahydrodipicolinate. Reaction R10147 (dapA), as in step 3 of module M00527.
Step 4: (2S,4S)-4-Hydroxy-2,3,4,5-tetrahydrodipicolinate => 2,3,4,5-Tetrahydrodipicolinate. Reaction R04198 (dapB), as in step 4 of module M00527. Alternatively: Reaction R04199 (dapB), as in step 4 of module M00527.
Step 5: 2,3,4,5-Tetrahydrodipicolinate => N-Succinyl-2-L-amino-6-oxoheptanedioate. Succinyl-CoA + 2,3,4,5-Tetrahydrodipicolinate + H2O <=> CoA + N-Succinyl-2-L-amino-6-oxoheptanedioate (R04365, EC 2.3.1.117). Catalysed by 2,3,4,5-tetrahydropyridine-2,6-dicarboxylate N-succinyltransferase: MQE36_10795.
Step 6: N-Succinyl-2-L-amino-6-oxoheptanedioate => N-Succinyl-LL-2,6-diaminoheptanedioate. N-Succinyl-LL-2,6-diaminoheptanedioate + 2-Oxoglutarate <=> N-Succinyl-2-L-amino-6-oxoheptanedioate + L-Glutamate (R04475, EC 2.6.1.17). Catalysed by acetylornithine/N-succinyldiaminopimelate aminotransferase: MQE36_10620, MQE36_15580.
Step 7: N-Succinyl-LL-2,6-diaminoheptanedioate => LL-2,6-Diaminoheptanedioate. Reaction R02734. No gene is listed for this step.
Step 8: LL-2,6-Diaminoheptanedioate => meso-2,6-Diaminoheptanedioate. Reaction R02735 (dapF), as in step 6 of module M00527.
Step 9: meso-2,6-Diaminoheptanedioate => L-Lysine. Reaction R00451 (lysA), as in step 7 of module M00527.

Methionine biosynthesis, aspartate => homoserine => methionine (module M00017, partly present)
Step 1: L-Aspartate => 4-Phospho-L-aspartate. Reaction R00480 (MQE36_06675, thrA), as in step 1 of module M00527.
Step 2: 4-Phospho-L-aspartate => L-Aspartate 4-semialdehyde. Reaction R02291 (MQE36_05940), as in step 2 of module M00527.
Step 3: L-Aspartate 4-semialdehyde => L-Homoserine. Reaction R01773 (thrA), as in step 3 of module M00018. Alternatively: Reaction R01775 (thrA), as in step 3 of module M00018.
Step 4: L-Homoserine => O-Succinyl-L-homoserine. Reaction R01777. No gene is listed for this step.
Step 5: O-Succinyl-L-homoserine => L-Cystathionine. Reaction R03260. No gene is listed for this step.
Step 6: From the product of step 3: L-Homoserine => O-Phospho-L-homoserine. Reaction R01771 (MQE36_16385), as in step 4 of module M00018.
Step 7: O-Phospho-L-homoserine => L-Cystathionine. Reaction R13363. No gene is listed for this step.
Step 8: L-Cystathionine => L-Homocysteine. L-Cystathionine + H2O <=> L-Homocysteine + Ammonia + Pyruvate (R01286, EC 4.4.1.13). Catalysed by cysteine-S-conjugate beta-lyase: MQE36_03765, MQE36_12095.
Step 9: L-Homocysteine => L-Methionine. 5-Methyltetrahydrofolate + L-Homocysteine <=> Tetrahydrofolate + L-Methionine (R00946, EC 2.1.1.13). Catalysed by 5-methyltetrahydrofolate--homocysteine methyltransferase: metH (MQE36_01975), MQE36_01980. Alternatively: 5-Methyltetrahydropteroyltri-L-glutamate + L-Homocysteine <=> Tetrahydropteroyltri-L-glutamate + L-Methionine (R04405, EC 2.1.1.14). Catalysed by 5-methyltetrahydropteroyltriglutamate--homocysteine methyltransferase: metE (MQE36_06260).

Arginine biosynthesis, glutamate => acetylcitrulline => arginine (module M00845, partly present)
Step 1: L-Glutamate => N-Acetyl-L-glutamate. Reaction R00259. No gene is listed for this step.
Step 2: N-Acetyl-L-glutamate => N-Acetyl-L-glutamate 5-phosphate. ATP + N-Acetyl-L-glutamate <=> ADP + N-Acetyl-L-glutamate 5-phosphate (R02649, EC 2.7.2.8). Catalysed by acetylglutamate kinase: argB (MQE36_15590).
Step 3: N-Acetyl-L-glutamate 5-phosphate => N-Acetyl-L-glutamate 5-semialdehyde. N-Acetyl-L-glutamate 5-semialdehyde + Orthophosphate + NADP+ <=> N-Acetyl-L-glutamate 5-phosphate + NADPH + H+ (R03443, EC 1.2.1.38). Catalysed by N-acetyl-gamma-glutamyl-phosphate reductase: argC (MQE36_15570).
Step 4: N-Acetyl-L-glutamate 5-semialdehyde => N-Acetylornithine. N-Acetylornithine + 2-Oxoglutarate <=> N-Acetyl-L-glutamate 5-semialdehyde + L-Glutamate (R02283, EC 2.6.1.11). Catalysed by acetylornithine/N-succinyldiaminopimelate aminotransferase: MQE36_10620, MQE36_15580.
Step 5: N-Acetylornithine + Carbamoyl phosphate => N-Acetyl-L-citrulline. Reaction R07245. No gene is listed for this step.
Step 6: N-Acetyl-L-citrulline => L-Citrulline. N-Acetyl-L-citrulline + H2O <=> Acetate + L-Citrulline (R09107, EC 3.5.1.16). Catalysed by acetylornithine deacetylase: MQE36_15595.
Step 7: L-Citrulline + L-Aspartate => N-(L-Arginino)succinate. ATP + L-Citrulline + L-Aspartate <=> AMP + Diphosphate + N-(L-Arginino)succinate (R01954, EC 6.3.4.5). Catalysed by argininosuccinate synthase: MQE36_15565.
Step 8: N-(L-Arginino)succinate => L-Arginine + Fumarate. N-(L-Arginino)succinate <=> Fumarate + L-Arginine (R01086, EC 4.3.2.1). Catalysed by argininosuccinate lyase: argH (MQE36_15600).

Shikimate pathway, phosphoenolpyruvate + erythrose-4P => chorismate (module M00022, partly present)
Step 1: Phosphoenolpyruvate + D-Erythrose 4-phosphate => 2-Dehydro-3-deoxy-D-arabino-heptonate 7-phosphate. Reaction R01826. No gene is listed for this step.
Step 2: 2-Dehydro-3-deoxy-D-arabino-heptonate 7-phosphate => 3-Dehydroquinate. 2-Dehydro-3-deoxy-D-arabino-heptonate 7-phosphate <=> 3-Dehydroquinate + Orthophosphate (R03083, EC 4.2.3.4). Catalysed by 3-dehydroquinate synthase: aroB (MQE36_13845).
Step 3: 3-Dehydroquinate => 3-Dehydroshikimate. 3-Dehydroquinate <=> 3-Dehydroshikimate + H2O (R03084, EC 4.2.1.10). Catalysed by 3-dehydroquinate dehydratase II: aroQ (MQE36_16630).
Step 4: 3-Dehydroshikimate => Shikimate. Reaction R02413. No gene is listed for this step.
Step 5: Shikimate => Shikimate 3-phosphate. ATP + Shikimate <=> ADP + Shikimate 3-phosphate (R02412, EC 2.7.1.71). Catalysed by shikimate kinase: MQE36_10045.
Step 6: Shikimate 3-phosphate => 5-O-(1-Carboxyvinyl)-3-phosphoshikimate. Phosphoenolpyruvate + Shikimate 3-phosphate <=> Orthophosphate + 5-O-(1-Carboxyvinyl)-3-phosphoshikimate (R03460, EC 2.5.1.19). Catalysed by 3-phosphoshikimate 1-carboxyvinyltransferase: aroA (MQE36_01905).
Step 7: 5-O-(1-Carboxyvinyl)-3-phosphoshikimate => Chorismate. 5-O-(1-Carboxyvinyl)-3-phosphoshikimate <=> Chorismate + Orthophosphate (R01714, EC 4.2.3.5). Catalysed by chorismate synthase: aroC (MQE36_13465).

Phenylalanine biosynthesis, chorismate => phenylpyruvate => phenylalanine (module M00024, partly present)
Step 1: Chorismate <=> Prephenate (R01715, EC 5.4.99.5). Catalysed by chorismate mutase: MQE36_01925.
Step 2: Prephenate => Phenylpyruvate. Prephenate <=> Phenylpyruvate + H2O + CO2 (R01373, EC 4.2.1.51). Catalysed by prephenate dehydratase: MQE36_01940.
Step 3: Phenylpyruvate => L-Phenylalanine. L-Phenylalanine + 2-Oxoglutarate <=> Phenylpyruvate + L-Glutamate (R00694, EC 2.6.1.1, 2.6.1.9). Catalysed by aspartate aminotransferase: MQE36_01280, MQE36_09480; histidinol-phosphate aminotransferase: hisC.

Tyrosine biosynthesis, chorismate => HPP => tyrosine (module M00025, partly present)
Step 1: Chorismate => Prephenate. Reaction R01715 (MQE36_01925), as in step 1 of module M00024.
Step 2: Prephenate => 3-(4-Hydroxyphenyl)pyruvate. Prephenate + NAD+ <=> 3-(4-Hydroxyphenyl)pyruvate + CO2 + NADH + H+ (R01728, EC 1.3.1.12). Catalysed by prephenate dehydrogenase: MQE36_01930.
Step 3: 3-(4-Hydroxyphenyl)pyruvate => L-Tyrosine. L-Tyrosine + 2-Oxoglutarate <=> 3-(4-Hydroxyphenyl)pyruvate + L-Glutamate (R00734, EC 2.6.1.1, 2.6.1.9). Catalysed by aspartate aminotransferase: MQE36_01280, MQE36_09480; histidinol-phosphate aminotransferase: hisC.

Isoleucine biosynthesis, pyruvate => 2-oxobutanoate (module M00535, partly present)
Step 1: Pyruvate => (R)-2-Methylmalate. Reaction R07399. No gene is listed for this step.
Step 2: (R)-2-Methylmalate => 2-Methylmaleate. (R)-2-Methylmalate <=> 2-Methylmaleate + H2O (R03896, EC 4.2.1.35). Catalysed by 3-isopropylmalate/(R)-2-methylmalate dehydratase large subunit: leuC (MQE36_12675); 3-isopropylmalate/(R)-2-methylmalate dehydratase small subunit: leuD (MQE36_12670).
Step 3: 2-Methylmaleate => D-erythro-3-Methylmalate. 2-Methylmaleate + H2O <=> D-erythro-3-Methylmalate (R03898, EC 4.2.1.35). Catalysed by 3-isopropylmalate/(R)-2-methylmalate dehydratase large subunit: leuC; 3-isopropylmalate/(R)-2-methylmalate dehydratase small subunit: leuD.
Step 4: D-erythro-3-Methylmalate => 2-Oxobutanoate. 2-Oxobutanoate + CO2 + NADH + H+ <=> D-erythro-3-Methylmalate + NAD+ (R00994, EC 1.1.1.85). Catalysed by 3-isopropylmalate dehydrogenase: leuB (MQE36_12665).

Serine biosynthesis, glycerate-3P => serine (module M00020, partly present)
Step 1: 3-Phospho-D-glycerate <=> 3-Phosphonooxypyruvate. 3-Phospho-D-glycerate + NAD+ <=> 3-Phosphonooxypyruvate + NADH + H+ (R01513, EC 1.1.1.95). Catalysed by D-3-phosphoglycerate dehydrogenase / 2-oxoglutarate reductase: MQE36_06645, MQE36_13615.
Step 2: 3-Phosphonooxypyruvate <=> O-Phospho-L-serine. O-Phospho-L-serine + 2-Oxoglutarate <=> 3-Phosphonooxypyruvate + L-Glutamate (R04173, EC 2.6.1.52). Catalysed by phosphoserine aminotransferase: serC (MQE36_13610).
Step 3: O-Phospho-L-serine => L-Serine. Reaction R00582. No gene is listed for this step.

Formaldehyde assimilation, ribulose monophosphate pathway (module M00345, partly present)
Step 1: D-Ribulose 5-phosphate + Formaldehyde <=> D-arabino-Hex-3-ulose 6-phosphate. Reaction R05338. No gene is listed for this step.
Step 2: D-arabino-Hex-3-ulose 6-phosphate <=> D-Fructose 6-phosphate. Reaction R05339. No gene is listed for this step.
Step 3: D-Fructose 6-phosphate <=> D-Fructose 1,6-bisphosphate. ATP + D-Fructose 6-phosphate <=> ADP + D-Fructose 1,6-bisphosphate (R00756, EC 2.7.1.11). Catalysed by 6-phosphofructokinase 1: pfkA (MQE36_15190).
Step 4: D-Fructose 1,6-bisphosphate <=> D-Glyceraldehyde 3-phosphate. D-Fructose 1,6-bisphosphate <=> Glycerone phosphate + D-Glyceraldehyde 3-phosphate (R01068, EC 4.1.2.13). Catalysed by fructose-bisphosphate aldolase, class II: fbaA (MQE36_09440).

Further reactions
* L-Threonine => 2-Oxobutanoate. L-Threonine <=> 2-Oxobutanoate + Ammonia (R00996, EC 4.3.1.19). Catalysed by threonine dehydratase: ilvA (MQE36_14330).
* L-Methionine => S-Adenosyl-L-methionine. Orthophosphate + Diphosphate + S-Adenosyl-L-methionine <=> ATP + L-Methionine + H2O (R00177, EC 2.5.1.6). Catalysed by S-adenosylmethionine synthetase: metK (MQE36_02020).
* N-Acetylornithine => L-Ornithine. N-Acetylornithine + H2O <=> Acetate + L-Ornithine (R00669, EC 3.5.1.16). Catalysed by acetylornithine deacetylase: MQE36_15595.
* L-Arogenate => L-Phenylalanine. L-Arogenate <=> L-Phenylalanine + H2O + CO2 (R00691, EC 4.2.1.51). Catalysed by prephenate dehydratase: MQE36_01940.
* L-Serine => O-Acetyl-L-serine. L-Serine + Acetyl-CoA <=> O-Acetyl-L-serine + CoA (R00586, EC 2.3.1.30). Catalysed by serine O-acetyltransferase: MQE36_13135.
* L-Serine + L-Homocysteine => L-Cystathionine. L-Serine + L-Homocysteine <=> L-Cystathionine + H2O (R01290, EC 4.2.1.22). Catalysed by cystathionine beta-synthase: MQE36_13005, MQE36_14990.
* D-Ribose 5-phosphate => 5-Phospho-alpha-D-ribose 1-diphosphate. ATP + D-Ribose 5-phosphate <=> AMP + 5-Phospho-alpha-D-ribose 1-diphosphate (R01049, EC 2.7.6.1). Catalysed by ribose-phosphate pyrophosphokinase: MQE36_04285.
* 3-Methyl-2-oxobutanoic acid => alpha-Isopropylmalate. alpha-Isopropylmalate + CoA <=> Acetyl-CoA + 3-Methyl-2-oxobutanoic acid + H2O (R01213, EC 2.3.3.13). Catalysed by 2-isopropylmalate synthase: MQE36_12680.
* alpha-Isopropylmalate => (2R,3S)-3-Isopropylmalate. (2R,3S)-3-Isopropylmalate <=> alpha-Isopropylmalate (R10170, EC 4.2.1.33). Catalysed by 3-isopropylmalate/(R)-2-methylmalate dehydratase large subunit: leuC; 3-isopropylmalate/(R)-2-methylmalate dehydratase small subunit: leuD.
* (2R,3S)-3-Isopropylmalate => 4-Methyl-2-oxopentanoate. (2R,3S)-3-Isopropylmalate + NAD+ <=> 4-Methyl-2-oxopentanoate + CO2 + NADH + H+ (R10052, EC 1.1.1.85). Catalysed by 3-isopropylmalate dehydrogenase: leuB.
* L-Aspartate <=> Oxaloacetate. L-Aspartate + 2-Oxoglutarate <=> Oxaloacetate + L-Glutamate (R00355, EC 2.6.1.1). Catalysed by aspartate aminotransferase: MQE36_01280, MQE36_09480.
* L-Aspartate => L-Asparagine. ATP + L-Aspartate + L-Glutamine + H2O <=> AMP + Diphosphate + L-Asparagine + L-Glutamate (R00578, EC 6.3.5.4). Catalysed by asparagine synthase (glutamine-hydrolysing): asnB (MQE36_09210), asnB (MQE36_15070).
* L-Glutamate => L-Glutamine. ATP + L-Glutamate + Ammonia <=> ADP + Orthophosphate + L-Glutamine (R00253, EC 6.3.1.2). Catalysed by glutamine synthetase: MQE36_09655, MQE36_09660.
* L-Glutamine => L-Glutamate. 2 L-Glutamate + NADP+ <=> L-Glutamine + 2-Oxoglutarate + NADPH + H+ (R00114, EC 1.4.1.13). Catalysed by glutamate synthase (NADPH) large chain: gltB (MQE36_08045); glutamate synthase (NADPH) small chain: MQE36_08040.
* L-Threonine <=> Glycine. L-Threonine <=> Glycine + Acetaldehyde (R00751, EC 4.1.2.48). Catalysed by threonine aldolase: MQE36_12985, MQE36_13295.
* Glycine <=> L-Serine. 5,10-Methylenetetrahydrofolate + Glycine + H2O <=> Tetrahydrofolate + L-Serine (R00945, EC 2.1.2.1). Catalysed by glycine hydroxymethyltransferase: MQE36_14075.
* L-Serine => Pyruvate. L-Serine <=> Pyruvate + Ammonia (R00220, EC 4.3.1.17, 4.3.1.19). Catalysed by L-serine dehydratase: MQE36_12710; threonine dehydratase: ilvA.
* (S)-1-Pyrroline-5-carboxylate => L-Proline. L-Proline + NAD+ <=> (S)-1-Pyrroline-5-carboxylate + NADH + H+ (R01248, EC 1.5.1.2). Catalysed by pyrroline-5-carboxylate reductase: proC.
* L-Phenylalanine => L-Tyrosine. Tetrahydrobiopterin + L-Phenylalanine + Oxygen <=> Dihydrobiopterin + L-Tyrosine + H2O (R01795, EC 1.14.16.1). Catalysed by phenylalanine-4-hydroxylase: MQE36_07705.
* O-Acetyl-L-serine => S-Sulfo-L-cysteine. O-Acetyl-L-serine + Thiosulfate <=> S-Sulfo-L-cysteine + Acetate (R03132, EC 2.5.1.144). Catalysed by S-sulfo-L-cysteine synthase (O-acetyl-L-serine-dependent): cysM (MQE36_13130).
* L-Histidinol => L-Histidine. L-Histidinol + 2 NAD+ + H2O <=> L-Histidine + 2 NADH + 2 H+ (R01158, EC 1.1.1.23). Catalysed by histidinol dehydrogenase: hisD.
* L-Leucine <=> 4-Methyl-2-oxopentanoate. L-Leucine + 2-Oxoglutarate <=> 4-Methyl-2-oxopentanoate + L-Glutamate (R01090, EC 2.6.1.42). Catalysed by branched-chain amino acid aminotransferase: MQE36_09770, MQE36_11860.

Modules complete in this genome
* Lysine biosynthesis, DAP aminotransferase pathway, aspartate => lysine (M00527)
* Valine/isoleucine biosynthesis, pyruvate => valine / 2-oxobutanoate => isoleucine (M00019)
* Tryptophan biosynthesis, chorismate => tryptophan (M00023)
* Histidine biosynthesis, PRPP => histidine (M00026)
* Citrate cycle, first carbon oxidation, oxaloacetate => 2-oxoglutarate (M00010)
* Glycolysis, core module involving three-carbon compounds (M00002)
* PRPP biosynthesis, ribose-5P => PRPP (M00005)
* Pentose phosphate pathway, non-oxidative phase, fructose-6P => ribose-5P (M00007)
* Proline biosynthesis, glutamate => proline (M00015)
* Threonine biosynthesis, aspartate => homoserine => threonine (M00018)
* Isoleucine biosynthesis, threonine => 2-oxobutanoate => isoleucine (M00570)
* Leucine biosynthesis, 2-oxoisovalerate => 2-oxoisocaproate (M00432)
